Cysteine Metabolism in Escherichia coli str. K-12 substr. MG1655
Subsystem of E. coli pgi21h (JBEI/jqmm), a genome-scale metabolic model of Escherichia coli str. K-12 substr. MG1655. It holds 8 reactions and 10 genes.

1. Sulfate adenyltransferase, EC 2.7.7.4
   ATP + GTP + H2O + Sulfate => Adenosine 5 phosphosulfate + GDP + Phosphate + Diphosphate  (cytosol)
   Genes: cysN and cysD

2. Adenylyl-sulfate kinase, EC 2.7.1.25
   Adenosine 5 phosphosulfate + ATP => ADP + H + 3 Phosphoadenylyl sulfate  (cytosol)
   Genes: cysC

3. Phosphoadenylyl-sulfate reductase (thioredoxin), EC 1.8.4.8
   3 Phosphoadenylyl sulfate + Reduced thioredoxin => 2 H + Adenosine 3 5 bisphosphate + Sulfite + Oxidized thioredoxin  (cytosol)
   Genes: cysH

4. 3',5'-bisphosphate nucleotidase, EC 3.1.3.7, 3.1.3.97
   H2O + Adenosine 3 5 bisphosphate => AMP + Phosphate  (cytosol)

5. Sulfite reductase (NADPH2), EC 1.8.1.2
   3 H2O + Hydrogen sulfide + 3 NADP+ <=> 5 H + 3 Nicotinamide adenine dinucleotide phosphate reduced + Sulfite  (cytosol)
   Genes: cysI and cysJ

6. Serine O-acetyltransferase, EC 2.3.1.30
   Acetyl CoA + L Serine <=> O Acetyl L serine + CoA  (cytosol)
   Genes: cysE

7. Cysteine synthase, EC 2.5.1.47, 2.5.1.65
   O Acetyl L serine + Hydrogen sulfide => Acetate + L Cysteine + H  (cytosol)
   Genes: cysK or cysM

8. Cysteine Desulfhydrase, EC 4.4.1.1, 4.4.1.28, 4.4.1.8
   L Cysteine + H2O => Hydrogen sulfide + Ammonium + Pyruvate  (cytosol)
   Genes: tnaA